# Cardiolipin Biosynthesis CL(14:0/14:0/a-21:0/a-25:0) (SMP0273584)

Organism: Mus musculus
Category: Metabolite Pathway / Metabolic

## Description
Cardiolipin (CL) is an important component of the inner mitochondrial membrane where it constitutes about 20% of the total lipid composition. It is essential for the optimal function of numerous enzymes that are involved in mitochondrial energy metabolism (Wikipedia). Cardiolipin biosynthesis occurs mainly in the mitochondria, but there also exists an alternative synthesis route for CDP-diacylglycerol that takes place in the endoplasmic reticulum. This second route may supplement this pathway. All membrane-localized enzymes are coloured dark green in the image. First, dihydroxyacetone phosphate (or glycerone phosphate) from glycolysis is used by the cytosolic enzyme glycerol-3-phosphate dehydrogenase [NAD(+)] to synthesize sn-glycerol 3-phosphate. Second, the mitochondrial outer membrane enzyme glycerol-3-phosphate acyltransferase esterifies an acyl-group to the sn-1 position of sn-glycerol 3-phosphate to form 1-acyl-sn-glycerol 3-phosphate (lysophosphatidic acid or LPA). Third, the enzyme 1-acyl-sn-glycerol-3-phosphate acyltransferase converts LPA into phosphatidic acid (PA or 1,2-diacyl-sn-glycerol 3-phosphate) by esterifying an acyl-group to the sn-2 position of the glycerol backbone. PA is then transferred to the inner mitochondrial membrane to continue cardiolipin synthesis. Fourth, magnesium-dependent phosphatidate cytidylyltransferase catalyzes the conversion of PA into CDP-diacylglycerol. Fifth, CDP-diacylglycerol--glycerol-3-phosphate 3-phosphatidyltransferase synthesizes phosphatidylglycerophosphate (PGP). Sixth, phosphatidylglycerophosphatase and protein-tyrosine phosphatase dephosphorylates PGP to form phosphatidylglycerol (PG). Last, cardiolipin synthase catalyzes the synthesis of cardiolipin by transferring a phosphatidyl group from a second CDP-diacylglycerol to PG. It requires a divalent metal cation cofactor.

## Reactions among these elements
1. Dihydroxyacetone phosphate + NADH => Glycerol 3-phosphate + NAD; enzyme: Glycerol-3-phosphate dehydrogenase [NAD(+)], cytoplasmic (Gpd1)
2. CDP-DG(14:0/14:0) + Glycerol 3-phosphate => PGP(14:0/14:0) + Cytidine monophosphate; enzyme: CDP-diacylglycerol--glycerol-3-phosphate 3-phosphatidyltransferase, mitochondrial
3. Tetradecanoyl-CoA  + Glycerol 3-phosphate => Coenzyme A + LysoPA(14:0/0:0); enzyme: Glycerol-3-phosphate acyltransferase (Gpam), glycerol-3-phosphate acyltransferase
4. LysoPA(14:0/0:0) + Tetradecanoyl-CoA  => Coenzyme A + PA(14:0/14:0); enzyme: 1-Acyl-sn-glycerol-3-phosphate acyltransferase epsilon

## Proteins
Glycerol-3-phosphate dehydrogenase [NAD(+)], cytoplasmic (Gpd1, P13707); Glycerol-3-phosphate dehydrogenase [NAD(+)], cytoplasmic (Gpd1, Q5DTS5); 1-Acyl-sn-glycerol-3-phosphate acyltransferase epsilon (Agpat5, Q9D1E8); 1-acyl-sn-glycerol-3-phosphate acyltransferase epsilon (Agpat5, Q8CGN6); Phosphatidate cytidylyltransferase 2 (Cds2, Q99L43); Phosphatidate cytidylyltransferase 2 (Cds2, Q6NSU1); CDP-diacylglycerol--glycerol-3-phosphate 3-phosphatidyltransferase, mitochondrial (Pgs1, Q8BHF7); CDP-diacylglycerol--glycerol-3-phosphate 3-phosphatidyltransferase, mitochondrial (Pgs1, Q8R4R7); Phosphatidylglycerophosphatase and protein-tyrosine phosphatase 1 (Ptpmt1, Q66GT5); Phosphatidylglycerophosphatase and protein-tyrosine phosphatase 1 (Ptpmt1, Q9D622); Glycerol-3-phosphate acyltransferase; Cardiolipin synthase

## Genes in the diagram
Gpam, Crls1

## Metabolites
CDP-DG(14:0/14:0); CDP-DG(a-21:0/a-25:0); Coenzyme A; Cytidine monophosphate; Cytidine triphosphate; Dihydroxyacetone phosphate; Glycerol 3-phosphate; Hydrogen Ion; LysoPA(14:0/0:0); NAD; NADH; PA(14:0/14:0); PG(16:0/16:0); PGP(14:0/14:0); Phosphate; Pyrophosphate; Tetradecanoyl-CoA ; Water

## References
PMID 3027100, PMID 3755721, PMID 3015943, PMID 1721057, PMID 16682971, PMID 16141072